A KEGG organism pathway
Organism: Mucilaginibacter sp. 21P (Prokaryotes > Bacteria > Bacteroidota > Mucilaginibacter)
The steps and any description are KEGG's general ones. This genome's genes are matched to them by orthology.
Only part of this genome's gene assignments is listed here.

## Reactions
* Sulfate <=> Adenylyl sulfate. ATP + Sulfate <=> Diphosphate + Adenylyl sulfate (R00529, EC 2.7.7.4). Catalysed by sulfate adenylyltransferase subunit 2: cysD (INP83_14075).
* L-Homoserine => O-Succinyl-L-homoserine. Succinyl-CoA + L-Homoserine <=> CoA + O-Succinyl-L-homoserine (R01777, EC 2.3.1.46). Catalysed by homoserine O-acetyltransferase/O-succinyltransferase: metX (INP83_15200).

Name of this pathway: Sulfur metabolism - Mucilaginibacter sp. 21P
KEGG pathway mug00920
Class: Metabolism > Energy metabolism

Sulfur is an essential element for life and the metabolism of organic sulfur compounds plays an important role in the global sulfur cycle. Sulfur occurs in various oxidation states ranging from +6 in sulfate to -2 in sulfide (H2S). Sulfate reduction can occur in both an energy consuming assimilatory pathway and an energy producing dissimilatory pathway. The assimilatory pathway, which is found in a wide range of organisms, produces reduced sulfur compounds for the biosynthesis of S-containing amino acids and does not lead to direct excretion of sulfide. In the dissimilatory pathway, which is restricted to obligatory anaerobic bacterial and archaeal lineages, sulfate (or sulfur) is the terminal electron acceptor of the respiratory chain producing large quantities of inorganic sulfide. Both pathways start from the activation of sulfate by reaction with ATP to form adenylyl sulfate (APS). In the assimilatory pathway APS is converted to 3'-phosphoadenylyl sulfate (PAPS) and then reduced to sulfite, and sulfite is further reduced to sulfide by the assimilatory sulfite reductase. In the dissimilatory pathway APS is directly reduced to sulfite, and sulfite is further reduced to sulfide by the dissimilatory sulfite reductase. The capacity for oxidation of sulfur is quite widespread among bacteria and archaea, comprising phototrophs and chemolithoautotrophs. The SOX (sulfur-oxidation) system is a well-known sulfur oxidation pathway and is found in both photosynthetic and non-photosynthetic sulfur-oxidizing bacteria. Green sulfur bacteria and purple sulfur bacteria carry out anoxygenic photosynthesis with reduced sulfur compounds such as sulfide and elemental sulfur, as well as thiosulfate (in some species with the SOX system), as the electron donor for photoautotrophic growth. In some chemolithoautotrophic sulfur oxidizers (such as Thiobacillus denitrificans), it has been suggested that dissimilatory sulfur reduction enzymes operate in the reverse direction, forming a sulfur oxidation pathway from sulfite to APS and then to sulfate.
